1-acyl-sn-glycerol-3-phosphate acyltransferase epsilon (gene AGPAT5, UniProt Q9NUQ2, HMDBP03003, locus 8p23.1); also called 1-AGP acyltransferase 5, 1-AGPAT 5, 1-acylglycerol-3-phosphate O-acyltransferase 5, LPAAT-epsilon, Lysophosphatidic acid acyltransferase epsilon (part 65 of 90)

Organism: Homo sapiens

Pathways:
Cardiolipin Biosynthesis CL(i-13:0/i-17:0/i-24:0/i-22:0) (SMP58835); Cardiolipin Biosynthesis CL(i-13:0/i-17:0/i-24:0/i-24:0) (SMP58836); Cardiolipin Biosynthesis CL(i-13:0/i-18:0/18:2(9Z,11Z)/18:2(9Z,11Z)) (SMP58837); Cardiolipin Biosynthesis CL(i-13:0/i-18:0/18:2(9Z,11Z)/a-13:0) (SMP58838); Cardiolipin Biosynthesis CL(i-13:0/i-18:0/18:2(9Z,11Z)/a-15:0) (SMP58839); Cardiolipin Biosynthesis CL(i-13:0/i-18:0/18:2(9Z,11Z)/a-17:0) (SMP58840); Cardiolipin Biosynthesis CL(i-13:0/i-18:0/18:2(9Z,11Z)/a-21:0) (SMP58841); Cardiolipin Biosynthesis CL(i-13:0/i-18:0/18:2(9Z,11Z)/a-25:0) (SMP58842); Cardiolipin Biosynthesis CL(i-13:0/i-18:0/18:2(9Z,11Z)/i-12:0) (SMP58843); Cardiolipin Biosynthesis CL(i-13:0/i-18:0/18:2(9Z,11Z)/i-13:0) (SMP58844); Cardiolipin Biosynthesis CL(i-13:0/i-18:0/18:2(9Z,11Z)/i-14:0) (SMP58845); Cardiolipin Biosynthesis CL(i-13:0/i-18:0/18:2(9Z,11Z)/i-15:0) (SMP58846); Cardiolipin Biosynthesis CL(i-13:0/i-18:0/18:2(9Z,11Z)/i-16:0) (SMP58847); Cardiolipin Biosynthesis CL(i-13:0/i-18:0/18:2(9Z,11Z)/i-17:0) (SMP58848); Cardiolipin Biosynthesis CL(i-13:0/i-18:0/18:2(9Z,11Z)/i-18:0) (SMP58849); Cardiolipin Biosynthesis CL(i-13:0/i-18:0/18:2(9Z,11Z)/i-19:0) (SMP58850); Cardiolipin Biosynthesis CL(i-13:0/i-18:0/18:2(9Z,11Z)/i-20:0) (SMP58851); Cardiolipin Biosynthesis CL(i-13:0/i-18:0/18:2(9Z,11Z)/i-21:0) (SMP58852); Cardiolipin Biosynthesis CL(i-13:0/i-18:0/18:2(9Z,11Z)/i-22:0) (SMP58853); Cardiolipin Biosynthesis CL(i-13:0/i-18:0/18:2(9Z,11Z)/i-24:0) (SMP58854); Cardiolipin Biosynthesis CL(i-13:0/i-18:0/a-13:0/18:2(9Z,11Z)) (SMP58855); Cardiolipin Biosynthesis CL(i-13:0/i-18:0/a-13:0/a-13:0) (SMP58856); Cardiolipin Biosynthesis CL(i-13:0/i-18:0/a-13:0/a-15:0) (SMP58857); Cardiolipin Biosynthesis CL(i-13:0/i-18:0/a-13:0/a-17:0) (SMP58858); Cardiolipin Biosynthesis CL(i-13:0/i-18:0/a-13:0/a-21:0) (SMP58859); Cardiolipin Biosynthesis CL(i-13:0/i-18:0/a-13:0/a-25:0) (SMP58860); Cardiolipin Biosynthesis CL(i-13:0/i-18:0/a-13:0/i-12:0) (SMP58861); Cardiolipin Biosynthesis CL(i-13:0/i-18:0/a-13:0/i-13:0) (SMP58862); Cardiolipin Biosynthesis CL(i-13:0/i-18:0/a-13:0/i-14:0) (SMP58863); Cardiolipin Biosynthesis CL(i-13:0/i-18:0/a-13:0/i-15:0) (SMP58864); Cardiolipin Biosynthesis CL(i-13:0/i-18:0/a-13:0/i-16:0) (SMP58865); Cardiolipin Biosynthesis CL(i-13:0/i-18:0/a-13:0/i-17:0) (SMP58866); Cardiolipin Biosynthesis CL(i-13:0/i-18:0/a-13:0/i-18:0) (SMP58867); Cardiolipin Biosynthesis CL(i-13:0/i-18:0/a-13:0/i-19:0) (SMP58868); Cardiolipin Biosynthesis CL(i-13:0/i-18:0/a-13:0/i-20:0) (SMP58869); Cardiolipin Biosynthesis CL(i-13:0/i-18:0/a-13:0/i-21:0) (SMP58870); Cardiolipin Biosynthesis CL(i-13:0/i-18:0/a-13:0/i-22:0) (SMP58871); Cardiolipin Biosynthesis CL(i-13:0/i-18:0/a-13:0/i-24:0) (SMP58872); Cardiolipin Biosynthesis CL(i-13:0/i-18:0/a-15:0/18:2(9Z,11Z)) (SMP58873); Cardiolipin Biosynthesis CL(i-13:0/i-18:0/a-15:0/a-13:0) (SMP58874); Cardiolipin Biosynthesis CL(i-13:0/i-18:0/a-15:0/a-15:0) (SMP58875); Cardiolipin Biosynthesis CL(i-13:0/i-18:0/a-15:0/a-17:0) (SMP58876); Cardiolipin Biosynthesis CL(i-13:0/i-18:0/a-15:0/a-21:0) (SMP58877); Cardiolipin Biosynthesis CL(i-13:0/i-18:0/a-15:0/a-25:0) (SMP58878); Cardiolipin Biosynthesis CL(i-13:0/i-18:0/a-15:0/i-12:0) (SMP58879); Cardiolipin Biosynthesis CL(i-13:0/i-18:0/a-15:0/i-13:0) (SMP58880); Cardiolipin Biosynthesis CL(i-13:0/i-18:0/a-15:0/i-14:0) (SMP58881); Cardiolipin Biosynthesis CL(i-13:0/i-18:0/a-15:0/i-15:0) (SMP58882); Cardiolipin Biosynthesis CL(i-13:0/i-18:0/a-15:0/i-16:0) (SMP58883); Cardiolipin Biosynthesis CL(i-13:0/i-18:0/a-15:0/i-17:0) (SMP58884); Cardiolipin Biosynthesis CL(i-13:0/i-18:0/a-15:0/i-18:0) (SMP58885); Cardiolipin Biosynthesis CL(i-13:0/i-18:0/a-15:0/i-19:0) (SMP58886); Cardiolipin Biosynthesis CL(i-13:0/i-18:0/a-15:0/i-20:0) (SMP58887); Cardiolipin Biosynthesis CL(i-13:0/i-18:0/a-15:0/i-21:0) (SMP58888); Cardiolipin Biosynthesis CL(i-13:0/i-18:0/a-15:0/i-22:0) (SMP58889); Cardiolipin Biosynthesis CL(i-13:0/i-18:0/a-15:0/i-24:0) (SMP58890); Cardiolipin Biosynthesis CL(i-13:0/i-18:0/a-17:0/18:2(9Z,11Z)) (SMP58892); Cardiolipin Biosynthesis CL(i-13:0/i-18:0/a-17:0/a-13:0) (SMP58894); Cardiolipin Biosynthesis CL(i-13:0/i-18:0/a-17:0/a-15:0) (SMP58895); Cardiolipin Biosynthesis CL(i-13:0/i-18:0/a-17:0/a-17:0) (SMP58896); Cardiolipin Biosynthesis CL(i-13:0/i-18:0/a-17:0/a-21:0) (SMP58898); Cardiolipin Biosynthesis CL(i-13:0/i-18:0/a-17:0/a-25:0) (SMP58899); Cardiolipin Biosynthesis CL(i-13:0/i-18:0/a-17:0/i-12:0) (SMP58900); Cardiolipin Biosynthesis CL(i-13:0/i-18:0/a-17:0/i-13:0) (SMP58901); Cardiolipin Biosynthesis CL(i-13:0/i-18:0/a-17:0/i-14:0) (SMP58902); Cardiolipin Biosynthesis CL(i-13:0/i-18:0/a-17:0/i-15:0) (SMP58904); Cardiolipin Biosynthesis CL(i-13:0/i-18:0/a-17:0/i-16:0) (SMP58905); Cardiolipin Biosynthesis CL(i-13:0/i-18:0/a-17:0/i-17:0) (SMP58906); Cardiolipin Biosynthesis CL(i-13:0/i-18:0/a-17:0/i-18:0) (SMP58907); Cardiolipin Biosynthesis CL(i-13:0/i-18:0/a-17:0/i-19:0) (SMP58909); Cardiolipin Biosynthesis CL(i-13:0/i-18:0/a-17:0/i-20:0) (SMP58910); Cardiolipin Biosynthesis CL(i-13:0/i-18:0/a-17:0/i-21:0) (SMP58911); Cardiolipin Biosynthesis CL(i-13:0/i-18:0/a-17:0/i-22:0) (SMP58912); Cardiolipin Biosynthesis CL(i-13:0/i-18:0/a-17:0/i-24:0) (SMP58913); Cardiolipin Biosynthesis CL(i-13:0/i-18:0/a-21:0/18:2(9Z,11Z)) (SMP58914); Cardiolipin Biosynthesis CL(i-13:0/i-18:0/a-21:0/a-13:0) (SMP58915); Cardiolipin Biosynthesis CL(i-13:0/i-18:0/a-21:0/a-15:0) (SMP58917); Cardiolipin Biosynthesis CL(i-13:0/i-18:0/a-21:0/a-17:0) (SMP58918); Cardiolipin Biosynthesis CL(i-13:0/i-18:0/a-21:0/a-21:0) (SMP58919); Cardiolipin Biosynthesis CL(i-13:0/i-18:0/a-21:0/a-25:0) (SMP58920); Cardiolipin Biosynthesis CL(i-13:0/i-18:0/a-21:0/i-12:0) (SMP58921); Cardiolipin Biosynthesis CL(i-13:0/i-18:0/a-21:0/i-13:0) (SMP58922); Cardiolipin Biosynthesis CL(i-13:0/i-18:0/a-21:0/i-14:0) (SMP58924); Cardiolipin Biosynthesis CL(i-13:0/i-18:0/a-21:0/i-15:0) (SMP58925); Cardiolipin Biosynthesis CL(i-13:0/i-18:0/a-21:0/i-16:0) (SMP58926); Cardiolipin Biosynthesis CL(i-13:0/i-18:0/a-21:0/i-17:0) (SMP58927); Cardiolipin Biosynthesis CL(i-13:0/i-18:0/a-21:0/i-18:0) (SMP58928); Cardiolipin Biosynthesis CL(i-13:0/i-18:0/a-21:0/i-19:0) (SMP58929); Cardiolipin Biosynthesis CL(i-13:0/i-18:0/a-21:0/i-20:0) (SMP58930); Cardiolipin Biosynthesis CL(i-13:0/i-18:0/a-21:0/i-21:0) (SMP58932); Cardiolipin Biosynthesis CL(i-13:0/i-18:0/a-21:0/i-22:0) (SMP58933); Cardiolipin Biosynthesis CL(i-13:0/i-18:0/a-21:0/i-24:0) (SMP58934); Cardiolipin Biosynthesis CL(i-13:0/i-18:0/a-25:0/18:2(9Z,11Z)) (SMP58935); Cardiolipin Biosynthesis CL(i-13:0/i-18:0/a-25:0/a-13:0) (SMP58937); Cardiolipin Biosynthesis CL(i-13:0/i-18:0/a-25:0/a-15:0) (SMP58938); Cardiolipin Biosynthesis CL(i-13:0/i-18:0/a-25:0/a-17:0) (SMP58939); Cardiolipin Biosynthesis CL(i-13:0/i-18:0/a-25:0/a-21:0) (SMP58940); Cardiolipin Biosynthesis CL(i-13:0/i-18:0/a-25:0/a-25:0) (SMP58941); Cardiolipin Biosynthesis CL(i-13:0/i-18:0/a-25:0/i-12:0) (SMP58943); Cardiolipin Biosynthesis CL(i-13:0/i-18:0/a-25:0/i-13:0) (SMP58944); Cardiolipin Biosynthesis CL(i-13:0/i-18:0/a-25:0/i-14:0) (SMP58945); Cardiolipin Biosynthesis CL(i-13:0/i-18:0/a-25:0/i-15:0) (SMP58946); Cardiolipin Biosynthesis CL(i-13:0/i-18:0/a-25:0/i-16:0) (SMP58947); Cardiolipin Biosynthesis CL(i-13:0/i-18:0/a-25:0/i-17:0) (SMP58948); Cardiolipin Biosynthesis CL(i-13:0/i-18:0/a-25:0/i-18:0) (SMP58949); Cardiolipin Biosynthesis CL(i-13:0/i-18:0/a-25:0/i-19:0) (SMP58950); Cardiolipin Biosynthesis CL(i-13:0/i-18:0/a-25:0/i-20:0) (SMP58951); Cardiolipin Biosynthesis CL(i-13:0/i-18:0/a-25:0/i-21:0) (SMP58952); Cardiolipin Biosynthesis CL(i-13:0/i-18:0/a-25:0/i-22:0) (SMP58953); Cardiolipin Biosynthesis CL(i-13:0/i-18:0/a-25:0/i-24:0) (SMP58954); Cardiolipin Biosynthesis CL(i-13:0/i-18:0/i-12:0/18:2(9Z,11Z)) (SMP58955); Cardiolipin Biosynthesis CL(i-13:0/i-18:0/i-12:0/a-13:0) (SMP58957); Cardiolipin Biosynthesis CL(i-13:0/i-18:0/i-12:0/a-15:0) (SMP58958); Cardiolipin Biosynthesis CL(i-13:0/i-18:0/i-12:0/a-17:0) (SMP58959); Cardiolipin Biosynthesis CL(i-13:0/i-18:0/i-12:0/a-21:0) (SMP58960); Cardiolipin Biosynthesis CL(i-13:0/i-18:0/i-12:0/a-25:0) (SMP58961); Cardiolipin Biosynthesis CL(i-13:0/i-18:0/i-12:0/i-12:0) (SMP58962); Cardiolipin Biosynthesis CL(i-13:0/i-18:0/i-12:0/i-13:0) (SMP58963); Cardiolipin Biosynthesis CL(i-13:0/i-18:0/i-12:0/i-14:0) (SMP58965); Cardiolipin Biosynthesis CL(i-13:0/i-18:0/i-12:0/i-15:0) (SMP58966); Cardiolipin Biosynthesis CL(i-13:0/i-18:0/i-12:0/i-16:0) (SMP58967); Cardiolipin Biosynthesis CL(i-13:0/i-18:0/i-12:0/i-17:0) (SMP58968); Cardiolipin Biosynthesis CL(i-13:0/i-18:0/i-12:0/i-18:0) (SMP58969); Cardiolipin Biosynthesis CL(i-13:0/i-18:0/i-12:0/i-19:0) (SMP58970); Cardiolipin Biosynthesis CL(i-13:0/i-18:0/i-12:0/i-20:0) (SMP58971); Cardiolipin Biosynthesis CL(i-13:0/i-18:0/i-12:0/i-21:0) (SMP58972); Cardiolipin Biosynthesis CL(i-13:0/i-18:0/i-12:0/i-22:0) (SMP58973); Cardiolipin Biosynthesis CL(i-13:0/i-18:0/i-12:0/i-24:0) (SMP58974); Cardiolipin Biosynthesis CL(i-13:0/i-18:0/i-13:0/18:2(9Z,11Z)) (SMP58975); Cardiolipin Biosynthesis CL(i-13:0/i-18:0/i-13:0/a-13:0) (SMP58976); Cardiolipin Biosynthesis CL(i-13:0/i-18:0/i-13:0/a-15:0) (SMP58977); Cardiolipin Biosynthesis CL(i-13:0/i-18:0/i-13:0/a-17:0) (SMP58978); Cardiolipin Biosynthesis CL(i-13:0/i-18:0/i-13:0/a-21:0) (SMP58979); Cardiolipin Biosynthesis CL(i-13:0/i-18:0/i-13:0/a-25:0) (SMP58980); Cardiolipin Biosynthesis CL(i-13:0/i-18:0/i-13:0/i-12:0) (SMP58981); Cardiolipin Biosynthesis CL(i-13:0/i-18:0/i-13:0/i-13:0) (SMP58982); Cardiolipin Biosynthesis CL(i-13:0/i-18:0/i-13:0/i-14:0) (SMP58983); Cardiolipin Biosynthesis CL(i-13:0/i-18:0/i-13:0/i-15:0) (SMP58984); Cardiolipin Biosynthesis CL(i-13:0/i-18:0/i-13:0/i-16:0) (SMP58985); Cardiolipin Biosynthesis CL(i-13:0/i-18:0/i-13:0/i-17:0) (SMP58986); Cardiolipin Biosynthesis CL(i-13:0/i-18:0/i-13:0/i-18:0) (SMP58987); Cardiolipin Biosynthesis CL(i-13:0/i-18:0/i-13:0/i-19:0) (SMP58988); Cardiolipin Biosynthesis CL(i-13:0/i-18:0/i-13:0/i-20:0) (SMP58989); Cardiolipin Biosynthesis CL(i-13:0/i-18:0/i-13:0/i-21:0) (SMP58990); Cardiolipin Biosynthesis CL(i-13:0/i-18:0/i-13:0/i-22:0) (SMP58991); Cardiolipin Biosynthesis CL(i-13:0/i-18:0/i-13:0/i-24:0) (SMP58992); Cardiolipin Biosynthesis CL(i-13:0/i-18:0/i-14:0/18:2(9Z,11Z)) (SMP58993); Cardiolipin Biosynthesis CL(i-13:0/i-18:0/i-14:0/a-13:0) (SMP58994); Cardiolipin Biosynthesis CL(i-13:0/i-18:0/i-14:0/a-15:0) (SMP58995); Cardiolipin Biosynthesis CL(i-13:0/i-18:0/i-14:0/a-17:0) (SMP58996); Cardiolipin Biosynthesis CL(i-13:0/i-18:0/i-14:0/a-21:0) (SMP58997); Cardiolipin Biosynthesis CL(i-13:0/i-18:0/i-14:0/a-25:0) (SMP58998); Cardiolipin Biosynthesis CL(i-13:0/i-18:0/i-14:0/i-12:0) (SMP58999); Cardiolipin Biosynthesis CL(i-13:0/i-18:0/i-14:0/i-13:0) (SMP59000); Cardiolipin Biosynthesis CL(i-13:0/i-18:0/i-14:0/i-14:0) (SMP59001); Cardiolipin Biosynthesis CL(i-13:0/i-18:0/i-14:0/i-15:0) (SMP59002); Cardiolipin Biosynthesis CL(i-13:0/i-18:0/i-14:0/i-16:0) (SMP59003); Cardiolipin Biosynthesis CL(i-13:0/i-18:0/i-14:0/i-17:0) (SMP59004); Cardiolipin Biosynthesis CL(i-13:0/i-18:0/i-14:0/i-18:0) (SMP59005); Cardiolipin Biosynthesis CL(i-13:0/i-18:0/i-14:0/i-19:0) (SMP59006); Cardiolipin Biosynthesis CL(i-13:0/i-18:0/i-14:0/i-20:0) (SMP59007); Cardiolipin Biosynthesis CL(i-13:0/i-18:0/i-14:0/i-21:0) (SMP59008); Cardiolipin Biosynthesis CL(i-13:0/i-18:0/i-14:0/i-22:0) (SMP59009); Cardiolipin Biosynthesis CL(i-13:0/i-18:0/i-14:0/i-24:0) (SMP59010); Cardiolipin Biosynthesis CL(i-13:0/i-18:0/i-15:0/18:2(9Z,11Z)) (SMP59011); Cardiolipin Biosynthesis CL(i-13:0/i-18:0/i-15:0/a-13:0) (SMP59012); Cardiolipin Biosynthesis CL(i-13:0/i-18:0/i-15:0/a-15:0) (SMP59013); Cardiolipin Biosynthesis CL(i-13:0/i-18:0/i-15:0/a-17:0) (SMP59014); Cardiolipin Biosynthesis CL(i-13:0/i-18:0/i-15:0/a-21:0) (SMP59015); Cardiolipin Biosynthesis CL(i-13:0/i-18:0/i-15:0/a-25:0) (SMP59016); Cardiolipin Biosynthesis CL(i-13:0/i-18:0/i-15:0/i-12:0) (SMP59017); Cardiolipin Biosynthesis CL(i-13:0/i-18:0/i-15:0/i-13:0) (SMP59018); Cardiolipin Biosynthesis CL(i-13:0/i-18:0/i-15:0/i-14:0) (SMP59019); Cardiolipin Biosynthesis CL(i-13:0/i-18:0/i-15:0/i-15:0) (SMP59020); Cardiolipin Biosynthesis CL(i-13:0/i-18:0/i-15:0/i-16:0) (SMP59021); Cardiolipin Biosynthesis CL(i-13:0/i-18:0/i-15:0/i-17:0) (SMP59022); Cardiolipin Biosynthesis CL(i-13:0/i-18:0/i-15:0/i-18:0) (SMP59023); Cardiolipin Biosynthesis CL(i-13:0/i-18:0/i-15:0/i-19:0) (SMP59024); Cardiolipin Biosynthesis CL(i-13:0/i-18:0/i-15:0/i-20:0) (SMP59025); Cardiolipin Biosynthesis CL(i-13:0/i-18:0/i-15:0/i-21:0) (SMP59026); Cardiolipin Biosynthesis CL(i-13:0/i-18:0/i-15:0/i-22:0) (SMP59027); Cardiolipin Biosynthesis CL(i-13:0/i-18:0/i-15:0/i-24:0) (SMP59028); Cardiolipin Biosynthesis CL(i-13:0/i-18:0/i-16:0/18:2(9Z,11Z)) (SMP59029); Cardiolipin Biosynthesis CL(i-13:0/i-18:0/i-16:0/a-13:0) (SMP59030); Cardiolipin Biosynthesis CL(i-13:0/i-18:0/i-16:0/a-15:0) (SMP59031); Cardiolipin Biosynthesis CL(i-13:0/i-18:0/i-16:0/a-17:0) (SMP59032); Cardiolipin Biosynthesis CL(i-13:0/i-18:0/i-16:0/a-21:0) (SMP59033); Cardiolipin Biosynthesis CL(i-13:0/i-18:0/i-16:0/a-25:0) (SMP59034); Cardiolipin Biosynthesis CL(i-13:0/i-18:0/i-16:0/i-12:0) (SMP59035); Cardiolipin Biosynthesis CL(i-13:0/i-18:0/i-16:0/i-13:0) (SMP59036); Cardiolipin Biosynthesis CL(i-13:0/i-18:0/i-16:0/i-14:0) (SMP59037); Cardiolipin Biosynthesis CL(i-13:0/i-18:0/i-16:0/i-15:0) (SMP59038); Cardiolipin Biosynthesis CL(i-13:0/i-18:0/i-16:0/i-16:0) (SMP59039); Cardiolipin Biosynthesis CL(i-13:0/i-18:0/i-16:0/i-17:0) (SMP59040); Cardiolipin Biosynthesis CL(i-13:0/i-18:0/i-16:0/i-18:0) (SMP59041); Cardiolipin Biosynthesis CL(i-13:0/i-18:0/i-16:0/i-19:0) (SMP59042); Cardiolipin Biosynthesis CL(i-13:0/i-18:0/i-16:0/i-20:0) (SMP59043); Cardiolipin Biosynthesis CL(i-13:0/i-18:0/i-16:0/i-21:0) (SMP59045); Cardiolipin Biosynthesis CL(i-13:0/i-18:0/i-16:0/i-22:0) (SMP59046); Cardiolipin Biosynthesis CL(i-13:0/i-18:0/i-16:0/i-24:0) (SMP59047); Cardiolipin Biosynthesis CL(i-13:0/i-18:0/i-17:0/18:2(9Z,11Z)) (SMP59048); Cardiolipin Biosynthesis CL(i-13:0/i-18:0/i-17:0/a-13:0) (SMP59049); Cardiolipin Biosynthesis CL(i-13:0/i-18:0/i-17:0/a-15:0) (SMP59050); Cardiolipin Biosynthesis CL(i-13:0/i-18:0/i-17:0/a-17:0) (SMP59051); Cardiolipin Biosynthesis CL(i-13:0/i-18:0/i-17:0/a-21:0) (SMP59052); Cardiolipin Biosynthesis CL(i-13:0/i-18:0/i-17:0/a-25:0) (SMP59053); Cardiolipin Biosynthesis CL(i-13:0/i-18:0/i-17:0/i-12:0) (SMP59055); Cardiolipin Biosynthesis CL(i-13:0/i-18:0/i-17:0/i-13:0) (SMP59056); Cardiolipin Biosynthesis CL(i-13:0/i-18:0/i-17:0/i-14:0) (SMP59057); Cardiolipin Biosynthesis CL(i-13:0/i-18:0/i-17:0/i-15:0) (SMP59059); Cardiolipin Biosynthesis CL(i-13:0/i-18:0/i-17:0/i-16:0) (SMP59060); Cardiolipin Biosynthesis CL(i-13:0/i-18:0/i-17:0/i-17:0) (SMP59061); Cardiolipin Biosynthesis CL(i-13:0/i-18:0/i-17:0/i-18:0) (SMP59062); Cardiolipin Biosynthesis CL(i-13:0/i-18:0/i-17:0/i-19:0) (SMP59063); Cardiolipin Biosynthesis CL(i-13:0/i-18:0/i-17:0/i-20:0) (SMP59064); Cardiolipin Biosynthesis CL(i-13:0/i-18:0/i-17:0/i-21:0) (SMP59065); Cardiolipin Biosynthesis CL(i-13:0/i-18:0/i-17:0/i-22:0) (SMP59066); Cardiolipin Biosynthesis CL(i-13:0/i-18:0/i-17:0/i-24:0) (SMP59067); Cardiolipin Biosynthesis CL(i-13:0/i-18:0/i-18:0/18:2(9Z,11Z)) (SMP59068); Cardiolipin Biosynthesis CL(i-13:0/i-18:0/i-18:0/a-13:0) (SMP59069); Cardiolipin Biosynthesis CL(i-13:0/i-18:0/i-18:0/a-15:0) (SMP59070); Cardiolipin Biosynthesis CL(i-13:0/i-18:0/i-18:0/a-17:0) (SMP59071); Cardiolipin Biosynthesis CL(i-13:0/i-18:0/i-18:0/a-21:0) (SMP59072); Cardiolipin Biosynthesis CL(i-13:0/i-18:0/i-18:0/a-25:0) (SMP59073); Cardiolipin Biosynthesis CL(i-13:0/i-18:0/i-18:0/i-12:0) (SMP59074); Cardiolipin Biosynthesis CL(i-13:0/i-18:0/i-18:0/i-13:0) (SMP59075); Cardiolipin Biosynthesis CL(i-13:0/i-18:0/i-18:0/i-14:0) (SMP59076); Cardiolipin Biosynthesis CL(i-13:0/i-18:0/i-18:0/i-15:0) (SMP59077); Cardiolipin Biosynthesis CL(i-13:0/i-18:0/i-18:0/i-16:0) (SMP59078); Cardiolipin Biosynthesis CL(i-13:0/i-18:0/i-18:0/i-17:0) (SMP59079); Cardiolipin Biosynthesis CL(i-13:0/i-18:0/i-18:0/i-18:0) (SMP59080); Cardiolipin Biosynthesis CL(i-13:0/i-18:0/i-18:0/i-19:0) (SMP59081); Cardiolipin Biosynthesis CL(i-13:0/i-18:0/i-18:0/i-20:0) (SMP59082); Cardiolipin Biosynthesis CL(i-13:0/i-18:0/i-18:0/i-21:0) (SMP59083); Cardiolipin Biosynthesis CL(i-13:0/i-18:0/i-18:0/i-22:0) (SMP59084); Cardiolipin Biosynthesis CL(i-13:0/i-18:0/i-18:0/i-24:0) (SMP59085); Cardiolipin Biosynthesis CL(i-13:0/i-18:0/i-19:0/18:2(9Z,11Z)) (SMP59086); Cardiolipin Biosynthesis CL(i-13:0/i-18:0/i-19:0/a-13:0) (SMP59087); Cardiolipin Biosynthesis CL(i-13:0/i-18:0/i-19:0/a-15:0) (SMP59088); Cardiolipin Biosynthesis CL(i-13:0/i-18:0/i-19:0/a-17:0) (SMP59089); Cardiolipin Biosynthesis CL(i-13:0/i-18:0/i-19:0/a-21:0) (SMP59090); Cardiolipin Biosynthesis CL(i-13:0/i-18:0/i-19:0/a-25:0) (SMP59091); Cardiolipin Biosynthesis CL(i-13:0/i-18:0/i-19:0/i-12:0) (SMP59092); Cardiolipin Biosynthesis CL(i-13:0/i-18:0/i-19:0/i-13:0) (SMP59093); Cardiolipin Biosynthesis CL(i-13:0/i-18:0/i-19:0/i-14:0) (SMP59094); Cardiolipin Biosynthesis CL(i-13:0/i-18:0/i-19:0/i-15:0) (SMP59095); Cardiolipin Biosynthesis CL(i-13:0/i-18:0/i-19:0/i-16:0) (SMP59096); Cardiolipin Biosynthesis CL(i-13:0/i-18:0/i-19:0/i-17:0) (SMP59097); Cardiolipin Biosynthesis CL(i-13:0/i-18:0/i-19:0/i-18:0) (SMP59098); Cardiolipin Biosynthesis CL(i-13:0/i-18:0/i-19:0/i-19:0) (SMP59099); Cardiolipin Biosynthesis CL(i-13:0/i-18:0/i-19:0/i-20:0) (SMP59100); Cardiolipin Biosynthesis CL(i-13:0/i-18:0/i-19:0/i-21:0) (SMP59101); Cardiolipin Biosynthesis CL(i-13:0/i-18:0/i-19:0/i-22:0) (SMP59102); Cardiolipin Biosynthesis CL(i-13:0/i-18:0/i-19:0/i-24:0) (SMP59103); Cardiolipin Biosynthesis CL(i-13:0/i-18:0/i-20:0/18:2(9Z,11Z)) (SMP59104); Cardiolipin Biosynthesis CL(i-13:0/i-18:0/i-20:0/a-13:0) (SMP59105); Cardiolipin Biosynthesis CL(i-13:0/i-18:0/i-20:0/a-15:0) (SMP59106); Cardiolipin Biosynthesis CL(i-13:0/i-18:0/i-20:0/a-17:0) (SMP59107); Cardiolipin Biosynthesis CL(i-13:0/i-18:0/i-20:0/a-21:0) (SMP59108); Cardiolipin Biosynthesis CL(i-13:0/i-18:0/i-20:0/a-25:0) (SMP59109); Cardiolipin Biosynthesis CL(i-13:0/i-18:0/i-20:0/i-12:0) (SMP59111); Cardiolipin Biosynthesis CL(i-13:0/i-18:0/i-20:0/i-13:0) (SMP59112); Cardiolipin Biosynthesis CL(i-13:0/i-18:0/i-20:0/i-14:0) (SMP59113); Cardiolipin Biosynthesis CL(i-13:0/i-18:0/i-20:0/i-15:0) (SMP59115); Cardiolipin Biosynthesis CL(i-13:0/i-18:0/i-20:0/i-16:0) (SMP59116); Cardiolipin Biosynthesis CL(i-13:0/i-18:0/i-20:0/i-17:0) (SMP59117); Cardiolipin Biosynthesis CL(i-13:0/i-18:0/i-20:0/i-18:0) (SMP59118); Cardiolipin Biosynthesis CL(i-13:0/i-18:0/i-20:0/i-19:0) (SMP59119); Cardiolipin Biosynthesis CL(i-13:0/i-18:0/i-20:0/i-20:0) (SMP59120); Cardiolipin Biosynthesis CL(i-13:0/i-18:0/i-20:0/i-21:0) (SMP59121); Cardiolipin Biosynthesis CL(i-13:0/i-18:0/i-20:0/i-22:0) (SMP59122); Cardiolipin Biosynthesis CL(i-13:0/i-18:0/i-20:0/i-24:0) (SMP59123); Cardiolipin Biosynthesis CL(i-13:0/i-18:0/i-21:0/18:2(9Z,11Z)) (SMP59124); Cardiolipin Biosynthesis CL(i-13:0/i-18:0/i-21:0/a-13:0) (SMP59125); Cardiolipin Biosynthesis CL(i-13:0/i-18:0/i-21:0/a-15:0) (SMP59126); Cardiolipin Biosynthesis CL(i-13:0/i-18:0/i-21:0/a-17:0) (SMP59127); Cardiolipin Biosynthesis CL(i-13:0/i-18:0/i-21:0/a-21:0) (SMP59128); Cardiolipin Biosynthesis CL(i-13:0/i-18:0/i-21:0/a-25:0) (SMP59129); Cardiolipin Biosynthesis CL(i-13:0/i-18:0/i-21:0/i-12:0) (SMP59130); Cardiolipin Biosynthesis CL(i-13:0/i-18:0/i-21:0/i-13:0) (SMP59131); Cardiolipin Biosynthesis CL(i-13:0/i-18:0/i-21:0/i-14:0) (SMP59132); Cardiolipin Biosynthesis CL(i-13:0/i-18:0/i-21:0/i-15:0) (SMP59133); Cardiolipin Biosynthesis CL(i-13:0/i-18:0/i-21:0/i-16:0) (SMP59134); Cardiolipin Biosynthesis CL(i-13:0/i-18:0/i-21:0/i-17:0) (SMP59135); Cardiolipin Biosynthesis CL(i-13:0/i-18:0/i-21:0/i-18:0) (SMP59136); Cardiolipin Biosynthesis CL(i-13:0/i-18:0/i-21:0/i-19:0) (SMP59137); Cardiolipin Biosynthesis CL(i-13:0/i-18:0/i-21:0/i-20:0) (SMP59138); Cardiolipin Biosynthesis CL(i-13:0/i-18:0/i-21:0/i-21:0) (SMP59139); Cardiolipin Biosynthesis CL(i-13:0/i-18:0/i-21:0/i-22:0) (SMP59140); Cardiolipin Biosynthesis CL(i-13:0/i-18:0/i-21:0/i-24:0) (SMP59141); Cardiolipin Biosynthesis CL(i-13:0/i-18:0/i-22:0/18:2(9Z,11Z)) (SMP59142); Cardiolipin Biosynthesis CL(i-13:0/i-18:0/i-22:0/a-13:0) (SMP59143); Cardiolipin Biosynthesis CL(i-13:0/i-18:0/i-22:0/a-15:0) (SMP59144); Cardiolipin Biosynthesis CL(i-13:0/i-18:0/i-22:0/a-17:0) (SMP59145); Cardiolipin Biosynthesis CL(i-13:0/i-18:0/i-22:0/a-21:0) (SMP59146); Cardiolipin Biosynthesis CL(i-13:0/i-18:0/i-22:0/a-25:0) (SMP59147); Cardiolipin Biosynthesis CL(i-13:0/i-18:0/i-22:0/i-12:0) (SMP59148); Cardiolipin Biosynthesis CL(i-13:0/i-18:0/i-22:0/i-13:0) (SMP59149); Cardiolipin Biosynthesis CL(i-13:0/i-18:0/i-22:0/i-14:0) (SMP59150); Cardiolipin Biosynthesis CL(i-13:0/i-18:0/i-22:0/i-15:0) (SMP59151); Cardiolipin Biosynthesis CL(i-13:0/i-18:0/i-22:0/i-16:0) (SMP59152); Cardiolipin Biosynthesis CL(i-13:0/i-18:0/i-22:0/i-17:0) (SMP59153); Cardiolipin Biosynthesis CL(i-13:0/i-18:0/i-22:0/i-18:0) (SMP59154); Cardiolipin Biosynthesis CL(i-13:0/i-18:0/i-22:0/i-19:0) (SMP59155); Cardiolipin Biosynthesis CL(i-13:0/i-18:0/i-22:0/i-20:0) (SMP59156); Cardiolipin Biosynthesis CL(i-13:0/i-18:0/i-22:0/i-21:0) (SMP59157); Cardiolipin Biosynthesis CL(i-13:0/i-18:0/i-22:0/i-22:0) (SMP59158); Cardiolipin Biosynthesis CL(i-13:0/i-18:0/i-22:0/i-24:0) (SMP59159); Cardiolipin Biosynthesis CL(i-13:0/i-18:0/i-24:0/18:2(9Z,11Z)) (SMP59160); Cardiolipin Biosynthesis CL(i-13:0/i-18:0/i-24:0/a-13:0) (SMP59161); Cardiolipin Biosynthesis CL(i-13:0/i-18:0/i-24:0/a-15:0) (SMP59162); Cardiolipin Biosynthesis CL(i-13:0/i-18:0/i-24:0/a-17:0) (SMP59163); Cardiolipin Biosynthesis CL(i-13:0/i-18:0/i-24:0/a-21:0) (SMP59164); Cardiolipin Biosynthesis CL(i-13:0/i-18:0/i-24:0/a-25:0) (SMP59165); Cardiolipin Biosynthesis CL(i-13:0/i-18:0/i-24:0/i-12:0) (SMP59166); Cardiolipin Biosynthesis CL(i-13:0/i-18:0/i-24:0/i-13:0) (SMP59167); Cardiolipin Biosynthesis CL(i-13:0/i-18:0/i-24:0/i-14:0) (SMP59168); Cardiolipin Biosynthesis CL(i-13:0/i-18:0/i-24:0/i-15:0) (SMP59169); Cardiolipin Biosynthesis CL(i-13:0/i-18:0/i-24:0/i-16:0) (SMP59170); Cardiolipin Biosynthesis CL(i-13:0/i-18:0/i-24:0/i-17:0) (SMP59171)